Taurine and hypotaurine metabolism - Arthrobacter sp. UKPF54-2
KEGG pathway artu00430
Organism: Arthrobacter sp. UKPF54-2 (Prokaryotes > Bacteria > Actinomycetota > Arthrobacter)
Genes are placed on KEGG's reference pathway by orthology. The organism may not use every step.
Only part of this genome's gene assignments is listed here.
Class: Metabolism > Metabolism of other amino acids

Reactions:
* 2-Oxoglutarate + Taurine => L-Glutamate + Sulfoacetaldehyde. Taurine + 2-Oxoglutarate <=> Sulfoacetaldehyde + L-Glutamate (R01684, EC 2.6.1.55). Catalysed by taurine---2-oxoglutarate transaminase: E7Y32_05455.
* Taurine => 5-L-Glutamyl-taurine. (5-L-Glutamyl)-peptide + Taurine <=> Peptide + 5-L-Glutamyl-taurine (R01687, EC 2.3.2.2). Catalysed by gamma-glutamyltranspeptidase / glutathione hydrolase: ggt (E7Y32_14355).
* L-Alanine <=> Pyruvate. L-Alanine + NAD+ + H2O <=> Pyruvate + Ammonia + NADH + H+ (R00396, EC 1.4.1.1). Catalysed by alanine dehydrogenase: ald (E7Y32_05955).
